Published model iND750: Tyrosine, Tryptophan, and Phenylalanine Metabolism
Organism: Saccharomyces cerevisiae S288C
25 reactions and 21 genes.
The model file names no subsystems; reactions are grouped by the subsystem or pathway that their identifiers have in BiGG, VMH, KEGG or MetaCyc, so a group may be only a fragment of its pathway.

reaction | equation | compartment | EC | gene rule | PMID
ALDD20ym: aldehyde dehydrogenase (indole-3-acetaldehyde, NADP), mitochondrial | H2O + Indole-3-acetaldehyde + NADP+ → 2 H+ + Indole-3-acetate + NADPH | mitochondria | 1.2.1.5 | ALD5 or ALD4 | -
AMID2: amidase | H2O + 2-Phenylacetamide → Ammonium + Phenylacetic acid | cytosol | 3.5.1.11, 3.5.1.4 | AMD2 | -
AMID3: amidase | H2O + Indole-3-acetamide → Indole-3-acetate + Ammonium | cytosol | 3.5.1.4 | AMD2 | -
CATp: catalase A, peroxisomal | 2 Hydrogen peroxide → 2 H2O + O2 | peroxisome | 1.11.1.21, 1.11.1.6 | CTA1 | -
CHORS: chorismate synthase | 5-O-(1-Carboxyvinyl)-3-phosphoshikimate → chorismate + Phosphate | cytosol | 4.2.3.5 | ARO2 | -
ANS: anthranilate synthase | chorismate + L-Glutamine → Anthranilate + L-Glutamate + H+ + Pyruvate | cytosol | 4.1.3.27 | TRP2 or TRP3 | -
ANPRT: anthranilate phosphoribosyltransferase | Anthranilate + 5-Phospho-alpha-D-ribose 1-diphosphate → Diphosphate + N-(5-Phospho-D-ribosyl)anthranilate | cytosol | 2.4.2.18 | TRP4 | -
PRAIi: phosphoribosylanthranilate isomerase (irreversible) | N-(5-Phospho-D-ribosyl)anthranilate → 1-(2-Carboxyphenylamino)-1-deoxy-D-ribulose 5-phosphate | cytosol | 5.3.1.24 | TRP1 | -
IGPS: indole-3-glycerol-phosphate synthase | 1-(2-Carboxyphenylamino)-1-deoxy-D-ribulose 5-phosphate + H+ → C'-(3-Indolyl)-glycerol 3-phosphate + CO2 + H2O | cytosol | 4.1.1.48 | TRP3 | -
TRPS1: tryptophan synthase (indoleglycerol phosphate) | C'-(3-Indolyl)-glycerol 3-phosphate + L-Serine → Glyceraldehyde 3-phosphate + H2O + L-Tryptophan | cytosol | 4.2.1.20 | TRP5 | -
PHETA1: phenylalanine transaminase | 2-Oxoglutarate + L-Phenylalanine ⇌ L-Glutamate + Phenylpyruvate | cytosol | 2.6.1.1, 2.6.1.5, 2.6.1.57 | ARO9 | -
TYRTA: tyrosine transaminase | 2-Oxoglutarate + L-Tyrosine ⇌ 3-(4-Hydroxyphenyl)pyruvate + L-Glutamate | cytosol | 2.6.1.1, 2.6.1.5, 2.6.1.57 | AAT2 | -
TYRTAi: tyrosine transaminase, irreversible | 3-(4-Hydroxyphenyl)pyruvate + L-Glutamate → 2-Oxoglutarate + L-Tyrosine | cytosol | 2.6.1.1, 2.6.1.5, 2.6.1.57 | ARO9 or ARO8 | -
CHORM: chorismate mutase | chorismate → Prephenate | cytosol | 5.4.99.5 | ARO7 | -
PPND: prephenate dehydrogenase | NAD+ + Prephenate → 3-(4-Hydroxyphenyl)pyruvate + CO2 + NADH | cytosol | 1.3.1.12 | - | -
PPND2: prephenate dehydrogenase (NADP) | NADP+ + Prephenate → 3-(4-Hydroxyphenyl)pyruvate + CO2 + NADPH | cytosol | 1.3.1.13 | TYR1 | -
PPNDH: prephenate dehydratase | H+ + Prephenate → CO2 + H2O + Phenylpyruvate | cytosol | 4.2.1.51, 4.2.1.91 | PHA2 | -
DDPA: 3-deoxy-D-arabino-heptulosonate 7-phosphate synthetase | D-Erythrose 4-phosphate + H2O + Phosphoenolpyruvate → 2-Dehydro-3-deoxy-D-arabino-heptonate 7-phosphate + Phosphate | cytosol | 2.5.1.54 | ARO4 or ARO3 | -
DHQS: 3-dehydroquinate synthase | 2-Dehydro-3-deoxy-D-arabino-heptonate 7-phosphate → 3-Dehydroquinate + Phosphate | cytosol | 4.2.3.4 | ARO1 | -
DHQTi: 3-dehydroquinate dehydratase, irreversible | 3-Dehydroquinate → 3-Dehydroshikimate + H2O | cytosol | 4.2.1.10 | ARO1 | -
DDPAm: 2-deoxy-D-arabino-heptulosonate 7-phosphate synthetase, mitochondrial | D-Erythrose 4-phosphate + H2O + Phosphoenolpyruvate → 2-Dehydro-3-deoxy-D-arabino-heptonate 7-phosphate + Phosphate | mitochondria | 2.5.1.54 | ARO3 | -
DIAT: diamine transaminase | Acetyl-CoA + Spermine → N1-Acetylspermine + CoA + H+ | cytosol | 2.3.1.57 | - | -
INDPYRD: Indole-3-pyruvate decarboxylase | H+ + Indolepyruvate ⇌ CO2 + Indole-3-acetaldehyde | cytosol | 4.1.1.43, 4.1.1.74 | ARO10 | -
ALDD20y: aldehyde dehydrogenase (indole-3-acetaldehyde, NADP) | H2O + Indole-3-acetaldehyde + NADP+ → 2 H+ + Indole-3-acetate + NADPH | cytosol | 1.2.1.5 | ALD6 | -
SHKK: shikimate kinase | ATP + Shikimate → ADP + H+ + Shikimate 5-phosphate | cytosol | 2.7.1.71 | ARO1 | -